One subsystem of SRR9274781.asm1 (Gibbons-Lab/2021_microbiome_course_data), a genome-scale metabolic model of an organism or community that the file does not name: 4 reactions and 9 genes.
The model file names no subsystems; reactions are grouped by the subsystem or pathway that their identifiers have in BiGG, VMH, KEGG or MetaCyc, so a group may be only a fragment of its pathway.

reaction | equation | compartment | EC | gene rule | PMID
FRD5 | Fumarate + Menaquinol 6 -> Menaquinone 6 + Succinate | cytosol | 1.3.99.1 | k141_116_62 | -
2-oxoglutarate synthase (rev) | 2-Oxoglutarate + CoA + Oxidized ferredoxin -> H+ + CO2 + Reduced ferredoxin + Succinyl-CoA | cytosol | 1.2.7.3 | k141_116_193 and k141_116_194 | -
Pyruvate carboxylase | ATP + Bicarbonate + Pyruvate -> ADP + H+ + Oxaloacetate + Phosphate | cytosol | 6.4.1.1 | k141_3257_293 or k141_409_15 or k141_746_2 or (k141_1244_3 and k141_3257_293) | -
Pyruvate dehydrogenase (dihydrolipoamide dehydrogenase) reversible | Dihydrolipoamide + NAD+ -> H+ + Lipoamide + NADH | cytosol | 1.8.1.4 | k141_116_67 or k141_155_2 | -

Genes: k141_116_62, k141_116_193, k141_116_194, k141_3257_293, k141_409_15, k141_746_2, k141_1244_3, k141_116_67, k141_155_2

Subsystem: TCA cycle